# Cardiolipin Biosynthesis CL(a-13:0/i-14:0/a-17:0/i-20:0) (SMP0045966, PW046872)

Organism: Homo sapiens
Category: Disease

## Description
Cardiolipin (CL) is an important component of the inner mitochondrial membrane where it constitutes about 20% of the total lipid composition. It is essential for the optimal function of numerous enzymes that are involved in mitochondrial energy metabolism. (Wikipedia) Cardiolipin biosynthesis occurs mainly in the mitochondria, but there also exists an alternative synthesis route for CDP-diacylglycerol that takes place in the endoplasmic reticulum. This second route may supplement this pathway. All membrane-localized enzymes are coloured dark green in the image. First, dihydroxyacetone phosphate (or glycerone phosphate) from glycolysis is used by the cytosolic enzyme glycerol-3-phosphate dehydrogenase [NAD(+)] to synthesize sn-glycerol 3-phosphate. Second, the mitochondrial outer membrane enzyme glycerol-3-phosphate acyltransferase esterifies an acyl-group to the sn-1 position of sn-glycerol 3-phosphate to form 1-acyl-sn-glycerol 3-phosphate (lysophosphatidic acid or LPA). Third, the enzyme 1-acyl-sn-glycerol-3-phosphate acyltransferase converts LPA into phosphatidic acid (PA or 1,2-diacyl-sn-glycerol 3-phosphate) by esterifying an acyl-group to the sn-2 position of the glycerol backbone. PA is then transferred to the inner mitochondrial membrane to continue cardiolipin synthesis. Fourth, magnesium-dependent phosphatidate cytidylyltransferase catalyzes the conversion of PA into CDP-diacylglycerol. Fifth, CDP-diacylglycerol--glycerol-3-phosphate 3-phosphatidyltransferase synthesizes phosphatidylglycerophosphate (PGP). Sixth, phosphatidylglycerophosphatase and protein-tyrosine phosphatase dephosphorylates PGP to form phosphatidylglycerol (PG). Last, cardiolipin synthase catalyzes the synthesis of cardiolipin by transferring a phosphatidyl group from a second CDP-diacylglycerol to PG. It requires a divalent metal cation cofactor. Newly synthesized cardiolipins undergo remodeling, a process carried out by the enzyme tafazzin. A mutated tafazzin gene disrupts this post-synthetic remodeling and causes Barth syndrome (BTHS), an X-linked human disease (PMID: 16973164). BTHS patients seem to lack acyl specificity and consequently, many potential cardiolipin species can exist (PMID: 16226238).

## Proteins
Phosphatidate cytidylyltransferase 2 (CDS2, O95674); Cardiolipin synthase (CRLS1, Q9UJA2); CDP-diacylglycerol--glycerol-3-phosphate 3-phosphatidyltransferase, mitochondrial (PGS1, Q32NB8); Glycerol-3-phosphate acyltransferase 1, mitochondrial (GPAM, Q9HCL2); Glycerol-3-phosphate dehydrogenase [NAD(+)], cytoplasmic (GPD1, P21695); Phosphatidylglycerophosphatase and protein-tyrosine phosphatase 1 (PTPMT1, Q8WUK0); 1-acyl-sn-glycerol-3-phosphate acyltransferase epsilon (AGPAT5, Q9NUQ2)

## Metabolites
Anteisotridecanoyl-CoA; CDP-DG(a-13:0/i-14:0); CDP-DG(a-17:0/i-20:0); CL(a-13:0/i-14:0/a-17:0/i-20:0); Coenzyme A; Cytidine monophosphate; Cytidine triphosphate; Dihydroxyacetone phosphate; Glycerol 3-phosphate; Hydrogen Ion; Isotetradecanoyl-CoA; LPA(a-13:0/0:0); NAD; NADH; PA(a-13:0/i-14:0); PG(a-13:0/i-14:0); PGP(a-13:0/i-14:0); Phosphate; Pyrophosphate; Water

## Reactions
1. NADH + Dihydroxyacetone phosphate + Hydrogen Ion => NAD + Glycerol 3-phosphate; catalysed by Glycerol-3-phosphate dehydrogenase [NAD(+)], cytoplasmic (GPD1)
2. Anteisotridecanoyl-CoA + Glycerol 3-phosphate => Coenzyme A + LPA(a-13:0/0:0); catalysed by Glycerol-3-phosphate acyltransferase 1, mitochondrial (GPAM)
3. LPA(a-13:0/0:0) + Isotetradecanoyl-CoA => Coenzyme A + PA(a-13:0/i-14:0); catalysed by 1-acyl-sn-glycerol-3-phosphate acyltransferase epsilon (AGPAT5)
4. Cytidine triphosphate + PA(a-13:0/i-14:0) => CDP-DG(a-13:0/i-14:0) + Pyrophosphate; catalysed by Phosphatidate cytidylyltransferase 2 (CDS2); EC 2.7.7.41
5. CDP-DG(a-13:0/i-14:0) + Glycerol 3-phosphate => Cytidine monophosphate + PGP(a-13:0/i-14:0); catalysed by CDP-diacylglycerol--glycerol-3-phosphate 3-phosphatidyltransferase, mitochondrial (PGS1); EC 2.7.8.5
6. Water + PGP(a-13:0/i-14:0) => PG(a-13:0/i-14:0) + Phosphate; catalysed by Phosphatidylglycerophosphatase and protein-tyrosine phosphatase 1 (PTPMT1)
7. CDP-DG(a-17:0/i-20:0) + PG(a-13:0/i-14:0) => CL(a-13:0/i-14:0/a-17:0/i-20:0) + Cytidine monophosphate; catalysed by Cardiolipin synthase (CRLS1)

## Linked pathways
Glycolysis via Dihydroxyacetone phosphate

## References
PMID 16678169, PMID 21173190, PMID 22409430, PMID 18238778, PMID 16460752, PMID 24549054, PMID 7772607, PMID 14702039, PMID 17974005